Nucleotide sugar metabolism in Escherichia coli Jurua 20 10
Subsystem of AGORA2 Escherichia coli Jurua 20 10, a genome-scale metabolic model of Escherichia coli Jurua 20 10, version 2.01. It holds 6 reactions and 15 genes.

- D-Glucose 1-phosphate + GTP + H+ → GDP-glucose + Diphosphate in the cytosol. GTP:alpha-D-glucose-1-phosphate guanylyltransferase, encoded by WP_000011596.1 or ECJURUA2010_RS04905.
- CDP-3,6-dideoxy-D-glucose ⇌ CDP-3,6-dideoxy-D-mannose in the cytosol. CDP-3,6-dideoxy-D-glucose 2-epimerase, encoded by WP_000866670.1 or ECJURUA2010_RS21550.
- ADP + D-Glucose 1-phosphate + H+ ⇌ ADP alpha-D-glucoside(2-) + phosphate in the cytosol. ADP:glucose-1-phosphate adenylyltransferase, encoded by WP_001090347.1.
- dTTP + D-Glucose 1-phosphate + H+ → dTDP-glucose(2-) + Diphosphate in the cytosol. Glucose-1-Phosphate Thymidylyltransferase (EC 2.7.7.24), encoded by ECJURUA2010_RS01615 or ECJURUA2010_RS11305 or ECJURUA2010_RS21565 or WP_000676083.1.
- dTDP-glucose(2-) → dTDP-4-dehydro-6-deoxy-alpha-D-glucose(2-) + H2O in the cytosol. DTDPglucose 4, 6-Dehydratase (EC 4.2.1.46), encoded by WP_000699447.1 or ECJURUA2010_RS21560 or ECJURUA2010_RS11310 or WP_001226604.1.
- ATP + alpha-D-Ribose 5-phosphate ⇌ ADP + H+ + D-Ribose 1,5-bisphosphate in the cytosol. ATP:D-ribose-5-phosphate 1-phosphotransferase, encoded by ECJURUA2010_RS06870 or WP_000068079.1.